D-Glutamine and D-glutamate metabolism in Lactiplantibacillus plantarum
Subsystem of Lactobacillus plantarum strain 8 PA 3 (Tjmoutinho/Lactobacillus), a genome-scale metabolic model of Lactiplantibacillus plantarum. It holds 3 reactions and 3 genes.
The model file names no subsystems; reactions are grouped by the subsystem or pathway that their identifiers have in BiGG, VMH, KEGG or MetaCyc, so a group may be only a fragment of its pathway.

1. glutamate racemase, EC 5.1.1.3
   L-Glutamate <=> D-Glutamate  (cytosol)
   Genes: 1590_._545_._peg_._625 or 1590_._545_._peg_._828

2. UDP-N-acetylmuramoyl-L-alanine:D-glutamate ligase(ADP-forming), EC 6.3.2.9
   ATP + D-Glutamate + UDP-N-acetylmuramoyl-L-alanine => ADP + Phosphate + H+ + UDP-N-acetylmuramoyl-L-alanyl-D-glutamate  (cytosol)
   Genes: 1590_._545_._peg_._838

3. UDP-N-acetylmuramate:L-alanine ligase (ADP-forming), EC 6.3.2.8
   ATP + L-Alanine + UDP-MurNAc => ADP + Phosphate + H+ + UDP-N-acetylmuramoyl-L-alanine  (cytosol)

Genes: 1590_._545_._peg_._838, 1590_._545_._peg_._625, 1590_._545_._peg_._828